Alkaliphilus_0 (cgj-tang/MAMBO_MCMC_run): Nitrogen metabolism
Organism: Alkaliphilus metalliredigens QYMF
3 reactions and 6 genes.
The model file names no subsystems; reactions are grouped by the subsystem or pathway that their identifiers have in BiGG, VMH, KEGG or MetaCyc, so a group may be only a fragment of its pathway.

- H2O + NAD + NH3 ⇌ NADH + 2 H+ + Hydroxylamine in the cytosol_0. ammonia NAD oxidoreductase (EC 1.7.1.10, 1.7.99.1), encoded by (fig|293826.6.peg.4693) or (fig|293826.6.peg.1506).
- 2 H2O + NH3 + 6 Cytochrome c3+ ⇌ 8 H+ + Nitrite + 6 Cytochrome c2+ in the cytosol_0. ammonia:ferricytochrome-c oxidoreductase (EC 1.7.2.2), encoded by fig|293826.6.peg.3019.
- 16 H2O + 16 ATP + N2 + 8 Reducedferredoxin ⇌ 16 ADP + 16 Phosphate + 2 NH3 + 6 H+ + 8 Oxidizedferredoxin + H2 in the cytosol_0. reduced ferredoxin:dinitrogen oxidoreductase (ATP-hydrolysing) (EC 1.18.6.1), encoded by (fig|293826.6.peg.3629) or (fig|293826.6.peg.3628) or (fig|293826.6.peg.3632).

Genes: fig|293826.6.peg.4693, fig|293826.6.peg.1506, fig|293826.6.peg.3019, fig|293826.6.peg.3629, fig|293826.6.peg.3628, fig|293826.6.peg.3632